AGORA2 Acinetobacter baumannii OIFC035: Ubiquinone and other terpenoid-quinone biosynthesis
Organism: Acinetobacter baumannii OIFC035
20 reactions and 7 genes.

reaction | equation | compartment | EC | gene rule | PMID
2OMMBOX: oxidoreductase | 2-Octaprenyl-3-methyl-6-methoxy-1,4-benzoquinone + Nicotinamide adenine dinucleotide phosphate - reduced + O2 → Water + Nicotinamide adenine dinucleotide phosphate + 2-Octaprenyl-3-methyl-5-hydroxy-6-methoxy-1,4-benzoquinone | cytosol | 1.14.13.- | 903926.3.1111_16.peg | -
DMQMT2: 3-demethylubiquinone-9 3-o-methyltransferase | S-Adenosyl-L-methionine + 2-Octaprenyl-3-methyl-5-hydroxy-6-methoxy-1,4-benzoquinone ⇌ S-Adenosyl-L-homocysteine + Ubiquinone-8 | cytosol | 2.1.1.64 | 903926.3.2546_11.peg or 903926.3.2546_11.peg | -
AMMQT8r: S-adenosylmethione:2-demthylmenaquinone methyltransferase (menaquinone 8) | 2-Demethylmenaquinone 8 + S-Adenosyl-L-methionine ⇌ S-Adenosyl-L-homocysteine + proton + Menaquinone 8 | cytosol | - | 903926.3.1484.peg | -
CHRPL: Chorismate pyruvate lyase | chorismate → 4-hydroxybenzoate + Pyruvate | cytosol | 4.1.3.40 | 903926.3.457_1.peg | -
HBZOPT: Hydroxybenzoate octaprenyltransferase | 4-hydroxybenzoate + all-trans-Octaprenyl diphosphate → 3-Octaprenyl-4-hydroxybenzoate + Diphosphate | cytosol | 2.5.1.39 | 903926.3.456_4.peg | -
OPHBDC: Octaprenyl-hydroxybenzoate decarboxylase | 3-Octaprenyl-4-hydroxybenzoate + proton → 2-Octaprenylphenol + Carbon dioxide | cytosol | 4.1.1.- | - | -
OPHHX3: 2-Octaprenylphenol hydroxylase (anaerobic) | 2-Octaprenylphenol + 2 ATP + 3 Water + Nicotinamide adenine dinucleotide → 2-Octaprenyl-6-hydroxyphenol + 2 ADP + 3 proton + Nicotinamide adenine dinucleotide - reduced + 2 hydrogenphosphate | cytosol | - | - | -
OHPHM: 2-octaprenyl-6-hydroxyphenol methylase | 2-Octaprenyl-6-hydroxyphenol + S-Adenosyl-L-methionine → 2-Octaprenyl-6-methoxyphenol + S-Adenosyl-L-homocysteine + proton | cytosol | 2.1.1.222, 2.1.1.64 | 903926.3.2546_11.peg or 903926.3.2546_11.peg | -
2OMPHH: 2-octaprenyl-6-methoxyphenol hydroxylase | 2-Octaprenyl-6-methoxyphenol + O2 → 2-Octaprenyl-6-methoxy-1,4-benzoquinone + Water | cytosol | 1.14.13.- | 903926.3.1112.peg | -
OMPHHX3: 2-octaprenyl-6-methoxyphenol hydroxylase (anaerobic) | 2-Octaprenyl-6-methoxyphenol + 2 ATP + 3 Water + Nicotinamide adenine dinucleotide → 2-Octaprenyl-6-methoxy-1,4-benzoquinol + 2 ADP + 3 proton + Nicotinamide adenine dinucleotide - reduced + 2 hydrogenphosphate | cytosol | 1.14.13.- | - | -
OMBZLM: 2-Octaprenyl-6-methoxy-benzoquinol methylase | 2-Octaprenyl-6-methoxy-1,4-benzoquinol + S-Adenosyl-L-methionine → 2-Octaprenyl-3-methyl-6-methoxy- 1,4-benzoquinol + S-Adenosyl-L-homocysteine + proton | cytosol | 2.1.1.201 | - | -
OMMBLHX3: 2-Octaprenyl-3-methyl-6-methoxy-1,4-benzoquinol hydroxylase (anaerobic) | 2-Octaprenyl-3-methyl-6-methoxy- 1,4-benzoquinol + 2 ATP + 3 Water + Nicotinamide adenine dinucleotide → 2-Octaprenyl-3-methyl-5-hydroxy-6-methoxy-1,4-benzoquinol + 2 ADP + 3 proton + Nicotinamide adenine dinucleotide - reduced + 2 hydrogenphosphate | cytosol | 1.14.13.- | - | -
DMQMT: 3-Dimethylubiquinonol 3-methyltransferase | 2-Octaprenyl-3-methyl-5-hydroxy-6-methoxy-1,4-benzoquinol + S-Adenosyl-L-methionine → S-Adenosyl-L-homocysteine + proton + Ubiquinol-8 | cytosol | 2.1.1.64 | - | -
2S6HCC: 2 succinyl 6 hydroxy 2 4 cyclohexadiene 1 carboxylate synthase | 2-Oxoglutarate + proton + Isochorismate ⇌ 2-Succinyl-6-hydroxy-2,4-cyclohexadiene-1-carboxylate + Carbon dioxide + Pyruvate | cytosol | 4.2.99.20, 2.2.1.9 | - | -
SUCBZS: O-succinylbenzoate-CoA synthase | 2-Succinyl-6-hydroxy-2,4-cyclohexadiene-1-carboxylate → Water + o-Succinylbenzoate | cytosol | 4.2.1.- | - | -
SUCBZL: o-succinylbenzoate-CoA ligase | ATP + Coenzyme A + o-Succinylbenzoate → AMP + Diphosphate + O-Succinylbenzoyl-CoA | cytosol | 6.2.1.26 | - | -
NPHS: naphthoate synthase | O-Succinylbenzoyl-CoA → Coenzyme A + 1,4-Dihydroxy-2-naphthoate | cytosol | 4.1.3.36 | - | -
DHNAOT4: 1,4-dihydroxy-2-naphthoate octaprenyltransferase | 1,4-Dihydroxy-2-naphthoate + proton + all-trans-Octaprenyl diphosphate → 2-Demethylmenaquinol 8 + Carbon dioxide + Diphosphate | cytosol | 2.5.1.74 | - | -
AMMQLT8: S-adenosylmethione:2-demthylmenaquinole methyltransferase (menaquinone 8) | 2-Demethylmenaquinol 8 + S-Adenosyl-L-methionine → S-Adenosyl-L-homocysteine + proton + Menaquinol 8 | cytosol | 2.1.1.163 | - | -
ICHORS: isochorismate synthase | chorismate ⇌ Isochorismate | cytosol | 5.4.99.6 | ACIN5035_RS06970 | -

Genes: 903926.3.1111_16.peg, 903926.3.1112.peg, 903926.3.1484.peg, 903926.3.457_1.peg, 903926.3.2546_11.peg, 903926.3.456_4.peg, ACIN5035_RS06970